Murein Recycling in an organism or community that the file does not name
Subsystem of 892_or_mb1_mdr_rdr_dp_mb2_lib_bz_fix (JorgeAEP/JorgeEspejel_MasterThesis), a genome-scale metabolic model of an organism or community that the file does not name. It holds 28 reactions and 36 genes.
The model file names no subsystems; reactions are grouped by the subsystem or pathway that their identifiers have in BiGG, VMH, KEGG or MetaCyc, so a group may be only a fragment of its pathway.

1. L-alanyl-gamma-L-glutamate peptidase (LALGP), EC 3.4.13.18
   L-alanine-L-glutamate + H2O -> L-Alanine + L-Glutamate  (cytosol)
   Genes: OIDAAP_02115 or OIDAAP_03228

2. Murein D,D-endopeptidase (murein3px4p) (periplasm) (MDDEP2pp)
   H2O + Two disacharide linked murein units, tripeptide crosslinked tetrapeptide (A2pm->D-ala) (middle of chain) -> Two linked disacharide tetrapeptide and tripeptide murein units (uncrosslinked, middle of chain)  (periplasm)
   Genes: OIDAAP_00254 or OIDAAP_00880 or OIDAAP_02369 or OIDAAP_02745

3. Murein lytic transglycosylase (murein4p3p) (periplasm) (MLTGY2pp)
   Two linked disacharide tetrapeptide and tripeptide murein units (uncrosslinked, middle of chain) -> N-Acetyl-D-glucosamine(anhydrous)N-Acetylmuramyl-tripeptide + N-Acetyl-D-glucosamine(anhydrous)N-Acetylmuramyl-tetrapeptide  (periplasm)
   Genes: OIDAAP_01825 or OIDAAP_02008 or OIDAAP_03637 or OIDAAP_04413 or OIDAAP_06389

4. N-Acetyl-D-glucosamine(anhydrous)N-Acetylmuramyl-tripeptide amidase (periplasm) (AGM3PApp)
   N-Acetyl-D-glucosamine(anhydrous)N-Acetylmuramyl-tripeptide + H2O -> L-alanine-D-glutamate-meso-2,6-diaminoheptanedioate + N-Acetyl-D-glucosamine(anhydrous)N-Acetylmuramic acid  (periplasm)
   Genes: OIDAAP_05264 or OIDAAP_06170

5. Tripeptide (LalaDgluMdap) transport via ABC system (periplasm) (3PEPTabcpp)
   L-alanine-D-glutamate-meso-2,6-diaminoheptanedioate [periplasm] + ATP [cytosol] + H2O [cytosol] -> L-alanine-D-glutamate-meso-2,6-diaminoheptanedioate [cytosol] + ADP [cytosol] + H+ [cytosol] + Phosphate [cytosol]
   Genes: OIDAAP_02632 or OIDAAP_02634 or OIDAAP_02635 or OIDAAP_02636 or (OIDAAP_00296 and OIDAAP_02634 and OIDAAP_02635) or (OIDAAP_00171 and OIDAAP_00366 and OIDAAP_01431 and OIDAAP_02162 and OIDAAP_02163) or (OIDAAP_00171 and OIDAAP_01430 and OIDAAP_01431 and OIDAAP_02162 and OIDAAP_02163) or (OIDAAP_01430 and OIDAAP_01431 and OIDAAP_02161 and OIDAAP_02162 and OIDAAP_02163)

6. UDP-N-acetylmuramate:L-alanyl-gamma-D-glutamyl-meso-diaminopimelate ligase (UM3PL)
   L-alanine-D-glutamate-meso-2,6-diaminoheptanedioate + ATP + UDP-N-acetylmuramate -> ADP + H+ + Phosphate + UDP-N-acetylmuramoyl-L-alanyl-D-gamma-glutamyl-meso-2,6-diaminopimelate  (cytosol)

7. GlcNAc-anhMurNAc transport in via proton symport (periplasm) (AGMt2pp)
   N-Acetyl-D-glucosamine(anhydrous)N-Acetylmuramic acid [periplasm] + H+ [periplasm] -> N-Acetyl-D-glucosamine(anhydrous)N-Acetylmuramic acid [cytosol] + H+ [cytosol]
   Genes: OIDAAP_02931

8. N-Acetyl-D-glucosamine(anhydrous)N-Acetylmuramyl beta -1,4-N-acetylglucosaminidase (AGMH)
   N-Acetyl-D-glucosamine(anhydrous)N-Acetylmuramic acid + H2O -> N-Acetyl-D-glucosamine + 1,6-anhydrous-N-Acetylmuramate  (cytosol)
   Genes: OIDAAP_05843

9. N-acetylglucosamine kinase (ACGAMK), EC 2.7.1.59
   N-Acetyl-D-glucosamine + ATP -> N-Acetyl-D-glucosamine 6-phosphate + ADP + H+  (cytosol)
   Genes: OIDAAP_02702 or OIDAAP_05974

10. 1,6-anhydrous-N-Acetylmuramate kinase (ANHMK)
   1,6-anhydrous-N-Acetylmuramate + ATP + H2O -> N-acetylmuramate 6-phosphate + ADP + H+  (cytosol)
   Genes: OIDAAP_02696

11. GlcNAc-anhMurNAc tripeptide transport in via proton symport (periplasm) (AGM3Pt2pp)
   N-Acetyl-D-glucosamine(anhydrous)N-Acetylmuramyl-tripeptide [periplasm] + H+ [periplasm] -> N-Acetyl-D-glucosamine(anhydrous)N-Acetylmuramyl-tripeptide [cytosol] + H+ [cytosol]
   Genes: OIDAAP_02931

12. N-Acetyl-D-glucosamine(anhydrous)N-Acetylmuramyl-tripeptide beta -1,4-N-acetylglucosaminidase (AGM3PH)
   N-Acetyl-D-glucosamine(anhydrous)N-Acetylmuramyl-tripeptide + H2O -> N-Acetyl-D-glucosamine + 1,6-anhydrous-N-Acetylmuramyl-tripeptide  (cytosol)
   Genes: OIDAAP_05843

13. Anhydrous-N-Acetylmuramyl-tripeptide amidase (AM3PA)
   1,6-anhydrous-N-Acetylmuramyl-tripeptide + H2O -> L-alanine-D-glutamate-meso-2,6-diaminoheptanedioate + 1,6-anhydrous-N-Acetylmuramate  (cytosol)

14. N-Acetyl-D-glucosamine(anhydrous)N-Acetylmuramyl-tetrapeptide amidase (periplasm) (AGM4PApp)
   N-Acetyl-D-glucosamine(anhydrous)N-Acetylmuramyl-tetrapeptide + H2O -> L-alanine-D-glutamate-meso-2,6-diaminoheptanedioate-D-alanine + N-Acetyl-D-glucosamine(anhydrous)N-Acetylmuramic acid  (periplasm)
   Genes: OIDAAP_05264 or OIDAAP_06170

15. Tetrapeptide (LalaDgluMdapDala) transport via ABC system (periplasm) (4PEPTabcpp)
   L-alanine-D-glutamate-meso-2,6-diaminoheptanedioate-D-alanine [periplasm] + ATP [cytosol] + H2O [cytosol] -> L-alanine-D-glutamate-meso-2,6-diaminoheptanedioate-D-alanine [cytosol] + ADP [cytosol] + H+ [cytosol] + Phosphate [cytosol]
   Genes: OIDAAP_02632 or OIDAAP_02634 or OIDAAP_02635 or OIDAAP_02636 or (OIDAAP_00296 and OIDAAP_02634 and OIDAAP_02635) or (OIDAAP_00366 and OIDAAP_01431 and OIDAAP_02162 and OIDAAP_02163) or (OIDAAP_01430 and OIDAAP_01431 and OIDAAP_02161 and OIDAAP_02162 and OIDAAP_02163)

16. UDP-N-acetylmuramate:L-alanyl-gamma-D-glutamyl-meso-diaminopimelate-D-alanine ligase (UM4PL)
   L-alanine-D-glutamate-meso-2,6-diaminoheptanedioate-D-alanine + ATP + UDP-N-acetylmuramate -> ADP + H+ + Phosphate + UDP-N-acetylmuramoyl-L-alanyl-D-gamma-glutamyl-meso-2,6-diaminopimelate-D-alanine  (cytosol)

17. UDP-N-acetylmuramoyl-L-alanyl-D-gamma-glutamyl-meso-2,6-diaminopimelate-D-alanine L,D-carboxypeptidase (UM4PCP)
   H2O + UDP-N-acetylmuramoyl-L-alanyl-D-gamma-glutamyl-meso-2,6-diaminopimelate-D-alanine -> D-Alanine + UDP-N-acetylmuramoyl-L-alanyl-D-gamma-glutamyl-meso-2,6-diaminopimelate  (cytosol)

18. GlcNAc-anhMurNAc tetrapeptide transport in via proton symport (periplasm) (AGM4Pt2pp)
   N-Acetyl-D-glucosamine(anhydrous)N-Acetylmuramyl-tetrapeptide [periplasm] + H+ [periplasm] -> N-Acetyl-D-glucosamine(anhydrous)N-Acetylmuramyl-tetrapeptide [cytosol] + H+ [cytosol]
   Genes: OIDAAP_02931

19. N-Acetyl-D-glucosamine(anhydrous)N-Acetylmuramyl-tetrapeptide beta -1,4-N-acetylglucosaminidase (AGM4PH)
   N-Acetyl-D-glucosamine(anhydrous)N-Acetylmuramyl-tetrapeptide + H2O -> N-Acetyl-D-glucosamine + 1,6-anhydrous-N-Acetylmuramyl-tetrapeptide  (cytosol)
   Genes: OIDAAP_05843

20. Anhydrous-N-Acetylmuramyl-tetrapeptide amidase (AM4PA)
   1,6-anhydrous-N-Acetylmuramyl-tetrapeptide + H2O -> L-alanine-D-glutamate-meso-2,6-diaminoheptanedioate-D-alanine + 1,6-anhydrous-N-Acetylmuramate  (cytosol)

21. Murein D,D-endopeptidase (murein5px4p) (periplasm) (MDDEP3pp)
   H2O + Two disacharide linked murein units, pentapeptide crosslinked tetrapeptide (A2pm->D-ala) (middle of chain) -> Two linked disacharide pentapeptide and tetrapeptide murein units (uncrosslinked, middle of chain)  (periplasm)
   Genes: OIDAAP_00254 or OIDAAP_00880 or OIDAAP_02369 or OIDAAP_02745

22. Murein D,D-endopeptidase (murein4px4px4p) (periplasm) (MDDEP4pp)
   H2O + Three disacharide linked murein units (tetrapeptide crosslinked tetrapeptide (A2pm->D-ala) & tetrapeptide corsslinked tetrapeptide (A2pm->D-ala)) (middle of chain) -> Three disacharide linked murein units (tetrapeptide crosslinked tetrapeptide (A2pm->D-ala), one uncrosslinked tetrapaptide) (middle of chain)  (periplasm)
   Genes: OIDAAP_00254 or OIDAAP_00880 or OIDAAP_02369 or OIDAAP_02745

23. Murein lytic transglycosylase (murein4px4p4p) (periplasm) (MLTGY4pp)
   Three disacharide linked murein units (tetrapeptide crosslinked tetrapeptide (A2pm->D-ala), one uncrosslinked tetrapaptide) (middle of chain) -> N-Acetyl-D-glucosamine(anhydrous)N-Acetylmuramyl-tetrapeptide + Two disacharide linked murein units, tetrapeptide corsslinked tetrapeptide (A2pm->D-ala) (middle of chain)  (periplasm)
   Genes: OIDAAP_01825 or OIDAAP_02008 or OIDAAP_03637 or OIDAAP_04413 or OIDAAP_06389

24. Murein D,D-endopeptidase (murein4px4p) (periplasm) (MDDEP1pp)
   H2O + Two disacharide linked murein units, tetrapeptide corsslinked tetrapeptide (A2pm->D-ala) (middle of chain) -> Two linked disacharide tetrapeptide murein units (uncrosslinked, middle of chain)  (periplasm)
   Genes: OIDAAP_00254 or OIDAAP_00880 or OIDAAP_02369 or OIDAAP_02745

25. Murein lytic transglycosylase (murein4p4p) (periplasm) (MLTGY1pp)
   Two linked disacharide tetrapeptide murein units (uncrosslinked, middle of chain) -> 2 N-Acetyl-D-glucosamine(anhydrous)N-Acetylmuramyl-tetrapeptide  (periplasm)
   Genes: OIDAAP_01825 or OIDAAP_02008 or OIDAAP_03637 or OIDAAP_04413 or OIDAAP_06389

26. Murein L,D-endopeptidase (murein3px3p) (periplasm) (MLDEP1pp)
   H2O + Two disacharide linked murein units, tripeptide crosslinked tripeptide (A2pm->A2pm) (middle of chain) -> Two linked disacharide tripeptide murein units (uncrosslinked, middle of chain)  (periplasm)
   Genes: OIDAAP_02475 or OIDAAP_02476 or OIDAAP_02745 or OIDAAP_02751 or OIDAAP_04078 or OIDAAP_04152 or OIDAAP_06449

27. Murein lytic transglycosylase (murein3p3p) (periplasm) (MLTGY3pp)
   Two linked disacharide tripeptide murein units (uncrosslinked, middle of chain) -> 2 N-Acetyl-D-glucosamine(anhydrous)N-Acetylmuramyl-tripeptide  (periplasm)
   Genes: OIDAAP_01825 or OIDAAP_02008 or OIDAAP_03637 or OIDAAP_04413 or OIDAAP_06389

28. Murein L,D-endopeptidase (murein5px3p) (periplasm) (MLDEP2pp)
   H2O + Two disacharide linked murein units, pentapeptide corsslinked tripeptide (A2pm->A2pm) (middle of chain) -> Two linked disacharide pentapeptide and tripeptide murein units (uncrosslinked, middle of chain)  (periplasm)
   Genes: OIDAAP_02475 or OIDAAP_02476 or OIDAAP_02745 or OIDAAP_02751 or OIDAAP_04078 or OIDAAP_04152 or OIDAAP_06449